Pseudomonas_putida_KT2440_SEED_model (Fxe/biomodels): Peptidoglycan biosynthesis
Organism: Pseudomonas putida KT2440
7 reactions and 9 genes.
The model file names no subsystems; reactions are grouped by the subsystem or pathway that their identifiers have in BiGG, VMH, KEGG or MetaCyc, so a group may be only a fragment of its pathway.

- ATP + L-Lysine + UDP-N-acetylmuramoyl-L-alanyl-D-glutamate <=> ADP + Phosphate + H+ + UDP-N-acetylmuramoyl-L-alanyl-D-glutamyl-L-lysine in the cytosol_0. UDP N acetylmuramoyl L alanyl D glutamate L lysine gamma ligase ADP forming (EC 6.3.2.7), encoded by PP_5203 or NP_747304.1.
- H2O + Bactoprenyl diphosphate => Phosphate + 2 H+ + Undecaprenylphosphate in the cytosol_0. Undecaprenyl-diphosphate phosphohydrolase (EC 3.6.1.27), encoded by PP_2862 or NP_745006.1.
- Undecaprenylphosphate + UDPMurAc(oyl-L-Ala-D-gamma-Glu-L-Lys-D-Ala-D-Ala) <=> UMP + MurAc(oyl-L-Ala-D-gamma-Glu-L-Lys-D-Ala-D-Ala)-diphospho- undecaprenol in the cytosol_0. UDPMurAcoyl L Ala D gamma Glu L Lys D Ala D Ala undecaprenyl phosphate phospho N acetylmuramoyl pentapeptide transferase (EC 2.7.8.13), encoded by NP_743493.1 or PP_1334.
- Undecaprenylphosphate + UDP-N-acetylmuramoyl-L-alanyl-D-glutamyl-6-carboxy-L-lysyl-D-alanyl- D-alanine <=> UMP + Undecaprenyl-diphospho-N-acetylmuramoyl-L-alanyl-D-glutamyl-meso-2-6-diaminopimeloyl-D-alanyl-D-alanine in the cytosol_0. UDP N acetylmuramoyl L alanyl gamma D glutamyl meso 2 6 diaminopimeloyl D alanyl D alanine undecaprenyl phosphate phospho N acetylmuramoyl pentapeptide transferase (EC 2.7.8.13), encoded by NP_743493.1 or PP_1334.
- UDP-N-acetylglucosamine + Undecaprenyl-diphospho-N-acetylmuramoyl-L-alanyl-D-glutamyl-meso-2-6-diaminopimeloyl-D-alanyl-D-alanine <=> UDP + Undecaprenyl-diphospho-N-acetylmuramoyl--N-acetylglucosamine-L-ala-D-glu-meso-2-6-diaminopimeloyl-D-ala-D-ala in the cytosol_0. UDP N acetyl D glucosamine undecaprenyl diphospho N acetylmuramoyl L alanyl gamma D glutamyl meso 2 6 diaminopimeloyl D alanyl D alanine 4 beta N acetylglucosaminlytransferase (EC 2.4.1.227), encoded by PP_1337 or NP_743496.1.
- UDP-N-acetylglucosamine + MurAc(oyl-L-Ala-D-gamma-Glu-L-Lys-D-Ala-D-Ala)-diphospho- undecaprenol <=> UDP + Undecaprenyl-diphospho-N-acetylmuramoyl-(N-acetylglucosamine)-L-alanyl-gamma-D-glutamyl-L-lysyl-D-alanyl-D-alanine in the cytosol_0. UDP N acetyl D glucosamine N acetyl alpha D muramyloyl L Ala gamma D Glu L Lys D Ala D Ala diphosphoundecaprenol 4 beta N acetylglucosaminlytransferase (EC 2.4.1.227), encoded by PP_1337 or NP_743496.1.
- ATP + NH3 + Undecaprenyl-diphospho-N-acetylmuramoyl-(N-acetylglucosamine)-L-alanyl-gamma-D-glutamyl-L-lysyl-D-alanyl-D-alanine => ADP + Phosphate + H+ + Undecaprenyl-diphospho-N-acetylmuramoyl-(N-acetylglucosamine)-L-alanyl-D-isoglutaminyl-L-lysyl-D-alanyl-D-alanine in the cytosol_0. Undecaprenyl diphospho N acetylmuramoyl N acetylglucosamine L alanyl gamma D glutamyl L lysyl D alanyl D alanine ammonia ligase ADP forming (EC 6.3.5.-), encoded by PP_5046.